A KEGG organism pathway
Organism: Pseudoalteromonas agarivorans (Prokaryotes > Bacteria > other Gammaproteobacteria > Pseudoalteromonas)
Projected from a reference pathway through KEGG orthologs, so not all of it need apply to this organism.

Reaction sequence 1
(1) Pyruvate => (S)-2-Acetolactate. (S)-2-Acetolactate + CO2 <=> 2 Pyruvate (R00226, EC 2.2.1.6). Catalysed by acetolactate synthase I/II/III large subunit: ilvB (PAGA_a0309), ilvB (PAGA_b0849); acetolactate synthase I/III small subunit: ilvH (PAGA_b0848); acetolactate synthase II small subunit: ilvM (PAGA_a0310).
(2) (S)-2-Acetolactate <=> 3-Hydroxy-3-methyl-2-oxobutanoic acid (R05071, EC 1.1.1.86). Catalysed by ketol-acid reductoisomerase: ilvC (PAGA_a2741).
(3) 3-Hydroxy-3-methyl-2-oxobutanoic acid => (R)-2,3-Dihydroxy-3-methylbutanoate. (R)-2,3-Dihydroxy-3-methylbutanoate + NADP+ <=> 3-Hydroxy-3-methyl-2-oxobutanoic acid + NADPH + H+ (R04440, EC 1.1.1.86). Catalysed by ketol-acid reductoisomerase: ilvC.
  Alternative to steps 2-3: (S)-2-Acetolactate => (R)-2,3-Dihydroxy-3-methylbutanoate. (R)-2,3-Dihydroxy-3-methylbutanoate + NADP+ <=> (S)-2-Acetolactate + NADPH + H+ (R04439, EC 1.1.1.86). Catalysed by ketol-acid reductoisomerase: ilvC.
(4) (R)-2,3-Dihydroxy-3-methylbutanoate => 3-Methyl-2-oxobutanoic acid. (R)-2,3-Dihydroxy-3-methylbutanoate <=> 3-Methyl-2-oxobutanoic acid + H2O (R04441, EC 4.2.1.9). Catalysed by dihydroxy-acid dehydratase: ilvD (PAGA_a0311).
(5) 3-Methyl-2-oxobutanoic acid <=> L-Valine. L-Valine + 2-Oxoglutarate <=> 3-Methyl-2-oxobutanoic acid + L-Glutamate (R01214, EC 2.6.1.42). Catalysed by branched-chain amino acid aminotransferase: ilvE (PAGA_a1629).
(6) New starting compound: 2-Oxobutanoate => (S)-2-Aceto-2-hydroxybutanoate. Pyruvate + 2-Oxobutanoate <=> (S)-2-Aceto-2-hydroxybutanoate + CO2 (R08648, EC 2.2.1.6). Catalysed by acetolactate synthase I/II/III large subunit: ilvB; acetolactate synthase I/III small subunit: ilvH; acetolactate synthase II small subunit: ilvM.
(7) (S)-2-Aceto-2-hydroxybutanoate <=> (R)-3-Hydroxy-3-methyl-2-oxopentanoate (R05069, EC 1.1.1.86). Catalysed by ketol-acid reductoisomerase: ilvC.
(8) (R)-3-Hydroxy-3-methyl-2-oxopentanoate => (R)-2,3-Dihydroxy-3-methylpentanoate. (R)-2,3-Dihydroxy-3-methylpentanoate + NADP+ <=> (R)-3-Hydroxy-3-methyl-2-oxopentanoate + NADPH + H+ (R05068, EC 1.1.1.86). Catalysed by ketol-acid reductoisomerase: ilvC.
(9) (R)-2,3-Dihydroxy-3-methylpentanoate => (S)-3-Methyl-2-oxopentanoic acid. (R)-2,3-Dihydroxy-3-methylpentanoate <=> (S)-3-Methyl-2-oxopentanoic acid + H2O (R05070, EC 4.2.1.9). Catalysed by dihydroxy-acid dehydratase: ilvD.
(10) (S)-3-Methyl-2-oxopentanoic acid <=> L-Isoleucine. L-Isoleucine + 2-Oxoglutarate <=> (S)-3-Methyl-2-oxopentanoic acid + L-Glutamate (R02199, EC 2.6.1.42). Catalysed by branched-chain amino acid aminotransferase: ilvE.

Reaction sequence 2
(1) Oxaloacetate + Acetyl-CoA => Citrate. Citrate + CoA <=> Acetyl-CoA + H2O + Oxaloacetate (R00351, EC 2.3.3.1, 2.3.3.5). Catalysed by citrate synthase: gltA (PAGA_a1846); 2-methylcitrate synthase: prpC (PAGA_a2274).
(2) Citrate => Isocitrate. Citrate <=> cis-Aconitate + H2O (R01325, EC 4.2.1.3). Catalysed by aconitate hydratase 2 / 2-methylisocitrate dehydratase: acnB (PAGA_a0229); aconitate hydratase A / 2-methylisocitrate dehydratase: acnA (PAGA_a0199). Then: Isocitrate <=> cis-Aconitate + H2O (R01900, EC 4.2.1.3). Catalysed by aconitate hydratase 2 / 2-methylisocitrate dehydratase: acnB; aconitate hydratase A / 2-methylisocitrate dehydratase: acnA. Alternatively: Citrate <=> Isocitrate (R01324, EC 4.2.1.3). Catalysed by aconitate hydratase 2 / 2-methylisocitrate dehydratase: acnB; aconitate hydratase A / 2-methylisocitrate dehydratase: acnA.
(3) Isocitrate => 2-Oxoglutarate. Isocitrate + NADP+ <=> Oxalosuccinate + NADPH + H+ (R01899, EC 1.1.1.42). Catalysed by isocitrate dehydrogenase: icd (PAGA_a1680), icd (PAGA_a1752). Then: Oxalosuccinate <=> 2-Oxoglutarate + CO2 (R00268, EC 1.1.1.42). Catalysed by isocitrate dehydrogenase: icd. Alternatively: Isocitrate + NADP+ <=> 2-Oxoglutarate + CO2 + NADPH + H+ (R00267, EC 1.1.1.42). Catalysed by isocitrate dehydrogenase: icd. Alternatively: Isocitrate + NAD+ <=> 2-Oxoglutarate + CO2 + NADH + H+ (R00709, EC 1.1.1.41). Catalysed by isocitrate dehydrogenase (NAD+): PAGA_b0853.

Reaction sequence 3
(1) L-Glutamate => N-Acetyl-L-glutamate. Acetyl-CoA + L-Glutamate <=> CoA + N-Acetyl-L-glutamate (R00259, EC 2.3.1.1). Catalysed by argininosuccinate lyase / amino-acid N-acetyltransferase: argHA (PAGA_a2925).
(2) N-Acetyl-L-glutamate => N-Acetyl-L-glutamate 5-phosphate. ATP + N-Acetyl-L-glutamate <=> ADP + N-Acetyl-L-glutamate 5-phosphate (R02649, EC 2.7.2.8). Catalysed by acetylglutamate kinase: argB (PAGA_a2928).
(3) N-Acetyl-L-glutamate 5-phosphate => N-Acetyl-L-glutamate 5-semialdehyde. N-Acetyl-L-glutamate 5-semialdehyde + Orthophosphate + NADP+ <=> N-Acetyl-L-glutamate 5-phosphate + NADPH + H+ (R03443, EC 1.2.1.38). Catalysed by N-acetyl-gamma-glutamyl-phosphate reductase: argC (PAGA_a2929).
(4) N-Acetyl-L-glutamate 5-semialdehyde => N-Acetylornithine. N-Acetylornithine + 2-Oxoglutarate <=> N-Acetyl-L-glutamate 5-semialdehyde + L-Glutamate (R02283, EC 2.6.1.11). Catalysed by acetylornithine/N-succinyldiaminopimelate aminotransferase: argD (PAGA_a0275), argD (PAGA_b0799).
(5) N-Acetylornithine => L-Ornithine. N-Acetylornithine + H2O <=> Acetate + L-Ornithine (R00669, EC 3.5.1.16). Catalysed by acetylornithine deacetylase: argE (PAGA_a2930).

Reaction sequence 4
(1) 3-Methyl-2-oxobutanoic acid + Acetyl-CoA => alpha-Isopropylmalate. alpha-Isopropylmalate + CoA <=> Acetyl-CoA + 3-Methyl-2-oxobutanoic acid + H2O (R01213, EC 2.3.3.13). Catalysed by 2-isopropylmalate synthase: leuA (PAGA_a3767).
(2) alpha-Isopropylmalate => (2R,3S)-3-Isopropylmalate. alpha-Isopropylmalate <=> 2-Isopropylmaleate + H2O (R03968, EC 4.2.1.33). Catalysed by 3-isopropylmalate/(R)-2-methylmalate dehydratase large subunit: leuC (PAGA_a3765); 3-isopropylmalate/(R)-2-methylmalate dehydratase small subunit: leuD (PAGA_a3764). Then: (2R,3S)-3-Isopropylmalate <=> 2-Isopropylmaleate + H2O (R04001, EC 4.2.1.33). Catalysed by 3-isopropylmalate/(R)-2-methylmalate dehydratase large subunit: leuC; 3-isopropylmalate/(R)-2-methylmalate dehydratase small subunit: leuD.
(3) (2R,3S)-3-Isopropylmalate => 4-Methyl-2-oxopentanoate. (2R,3S)-3-Isopropylmalate + NAD+ <=> (2S)-2-Isopropyl-3-oxosuccinate + NADH + H+ (R04426, EC 1.1.1.85). Catalysed by 3-isopropylmalate dehydrogenase: leuB (PAGA_a3766). Then: 4-Methyl-2-oxopentanoate + CO2 <=> (2S)-2-Isopropyl-3-oxosuccinate (R01652). Non-enzymatic.

Reaction sequence 5 (genes listed for only part of it)
(1) Pyruvate => (R)-2-Methylmalate. Reaction R07399. No gene is listed for this step.
(2) (R)-2-Methylmalate => 2-Methylmaleate. (R)-2-Methylmalate <=> 2-Methylmaleate + H2O (R03896, EC 4.2.1.35). Catalysed by 3-isopropylmalate/(R)-2-methylmalate dehydratase large subunit: leuC; 3-isopropylmalate/(R)-2-methylmalate dehydratase small subunit: leuD.
(3) 2-Methylmaleate => D-erythro-3-Methylmalate. 2-Methylmaleate + H2O <=> D-erythro-3-Methylmalate (R03898, EC 4.2.1.35). Catalysed by 3-isopropylmalate/(R)-2-methylmalate dehydratase large subunit: leuC; 3-isopropylmalate/(R)-2-methylmalate dehydratase small subunit: leuD.
(4) D-erythro-3-Methylmalate => 2-Oxobutanoate. 2-Oxobutanoate + CO2 + NADH + H+ <=> D-erythro-3-Methylmalate + NAD+ (R00994, EC 1.1.1.85). Catalysed by 3-isopropylmalate dehydrogenase: leuB.

Further reactions
  L-Aspartate => 4-Phospho-L-aspartate. ATP + L-Aspartate <=> ADP + 4-Phospho-L-aspartate (R00480, EC 2.7.2.4). Catalysed by aspartate kinase: lysC (PAGA_a0739), lysC (PAGA_a1592).
  4-Phospho-L-aspartate => L-Aspartate 4-semialdehyde. L-Aspartate 4-semialdehyde + Orthophosphate + NADP+ <=> 4-Phospho-L-aspartate + NADPH + H+ (R02291, EC 1.2.1.11). Catalysed by aspartate-semialdehyde dehydrogenase: asd (PAGA_a1223), asd (PAGA_b0923).
  2-Oxoglutarate <=> L-Glutamate. L-Alanine + 2-Oxoglutarate <=> Pyruvate + L-Glutamate (R00258, EC 2.6.1.2). Catalysed by alanine-synthesizing transaminase: alaA (PAGA_a2240).
  Links 2-Oxoglutarate + L-Phenylalanine and L-Glutamate + Phenylpyruvate. L-Phenylalanine + 2-Oxoglutarate <=> Phenylpyruvate + L-Glutamate (R00694, EC 2.6.1.1). Catalysed by aspartate aminotransferase: aspC (PAGA_a2671).
  Links 2-Oxoglutarate + L-Tyrosine and L-Glutamate + 3-(4-Hydroxyphenyl)pyruvate. L-Tyrosine + 2-Oxoglutarate <=> 3-(4-Hydroxyphenyl)pyruvate + L-Glutamate (R00734, EC 2.6.1.1). Catalysed by aspartate aminotransferase: aspC.
  2-Oxoglutarate => Succinyl-CoA. 2-Oxoglutarate + CoA + NAD+ <=> Succinyl-CoA + CO2 + NADH + H+ (R08549, EC 1.2.1.105). Catalysed by 2-oxoglutarate dehydrogenase E1 component: sucA (PAGA_a1851); dihydrolipoyl dehydrogenase: pdhD (PAGA_a1036), pdhD (PAGA_a3412); 2-oxoglutarate dehydrogenase E2 component (dihydrolipoamide succinyltransferase): sucB (PAGA_a1852).
  2-Oxoadipate => Glutaryl-CoA. 2-Oxoadipate + CoA + NAD+ <=> Glutaryl-CoA + CO2 + NADH + H+ (R01933, EC 1.2.1.-). Catalysed by dihydrolipoyl dehydrogenase: pdhD; 2-oxoglutarate dehydrogenase E2 component (dihydrolipoamide succinyltransferase): sucB.
  Pyruvate => Acetyl-CoA. Pyruvate + CoA + NAD+ <=> Acetyl-CoA + CO2 + NADH + H+ (R00209, EC 1.2.1.104). Catalysed by pyruvate dehydrogenase E1 component: aceE (PAGA_a3416); dihydrolipoyl dehydrogenase: pdhD; pyruvate dehydrogenase E2 component (dihydrolipoyllysine-residue acetyltransferase): pdhC (PAGA_a3414).
  3-Methyl-2-oxobutanoic acid => 2-Methylpropanoyl-CoA. 3-Methyl-2-oxobutanoic acid + CoA + NAD+ <=> 2-Methylpropanoyl-CoA + CO2 + NADH + H+ (R01210, EC 1.2.1.25). Catalysed by 2-oxoisovalerate dehydrogenase E1 component subunit alpha: bkdA1 (PAGA_a1866); 2-oxoisovalerate dehydrogenase E1 component subunit beta: bkdA2 (PAGA_a1867); dihydrolipoyl dehydrogenase: pdhD; 2-oxoisovalerate dehydrogenase E2 component (dihydrolipoyl transacylase): bkdB (PAGA_a1868).
  2-Oxobutanoate <=> (S)-2-Aminobutanoate. (S)-2-Aminobutanoate + 2-Oxoglutarate <=> 2-Oxobutanoate + L-Glutamate (R10991, EC 2.6.1.42). Catalysed by branched-chain amino acid aminotransferase: ilvE.
  (S)-3-Methyl-2-oxopentanoic acid => (S)-2-Methylbutanoyl-CoA. (S)-3-Methyl-2-oxopentanoic acid + CoA + NAD+ <=> (S)-2-Methylbutanoyl-CoA + CO2 + NADH + H+ (R03171, EC 1.2.1.25). Catalysed by 2-oxoisovalerate dehydrogenase E1 component subunit alpha: bkdA1; 2-oxoisovalerate dehydrogenase E1 component subunit beta: bkdA2; dihydrolipoyl dehydrogenase: pdhD; 2-oxoisovalerate dehydrogenase E2 component (dihydrolipoyl transacylase): bkdB.
  Oxaloacetate <=> L-Aspartate. L-Aspartate + 2-Oxoglutarate <=> Oxaloacetate + L-Glutamate (R00355, EC 2.6.1.1). Catalysed by aspartate aminotransferase: aspC.
  alpha-Isopropylmalate => (2R,3S)-3-Isopropylmalate. (2R,3S)-3-Isopropylmalate <=> alpha-Isopropylmalate (R10170, EC 4.2.1.33). Catalysed by 3-isopropylmalate/(R)-2-methylmalate dehydratase large subunit: leuC; 3-isopropylmalate/(R)-2-methylmalate dehydratase small subunit: leuD.
  (2R,3S)-3-Isopropylmalate => 4-Methyl-2-oxopentanoate. (2R,3S)-3-Isopropylmalate + NAD+ <=> 4-Methyl-2-oxopentanoate + CO2 + NADH + H+ (R10052, EC 1.1.1.85). Catalysed by 3-isopropylmalate dehydrogenase: leuB.
  4-Methyl-2-oxopentanoate <=> L-Leucine. L-Leucine + 2-Oxoglutarate <=> 4-Methyl-2-oxopentanoate + L-Glutamate (R01090, EC 2.6.1.42). Catalysed by branched-chain amino acid aminotransferase: ilvE.
  4-Methyl-2-oxopentanoate => 3-Methylbutanoyl-CoA. 4-Methyl-2-oxopentanoate + CoA + NAD+ <=> 3-Methylbutanoyl-CoA + CO2 + NADH + H+ (R01651, EC 1.2.1.25). Catalysed by 2-oxoisovalerate dehydrogenase E1 component subunit alpha: bkdA1; 2-oxoisovalerate dehydrogenase E1 component subunit beta: bkdA2; dihydrolipoyl dehydrogenase: pdhD; 2-oxoisovalerate dehydrogenase E2 component (dihydrolipoyl transacylase): bkdB.
  2-(2'-Methylthio)ethylmalic acid <=> 3-(2'-Methylthio)ethylmalic acid (R08620, EC 4.2.1.170). Catalysed by 3-isopropylmalate/(R)-2-methylmalate dehydratase large subunit: leuC.
  Links 2-Oxo-5-methylthiopentanoic acid and Homomethionine. 2-Oxo-5-methylthiopentanoic acid + L-Amino acid <=> Homomethionine + 2-Oxo acid (R08622, EC 2.6.1.-). Catalysed by branched-chain amino acid aminotransferase: ilvE.
  2-(3'-Methylthio)propylmalic acid <=> 3-(3'-Methylthio)propylmalic acid (R08624, EC 4.2.1.170). Catalysed by 3-isopropylmalate/(R)-2-methylmalate dehydratase large subunit: leuC.
  Links 2-Oxo-6-methylthiohexanoic acid and Dihomomethionine. 2-Oxo-6-methylthiohexanoic acid + L-Amino acid <=> Dihomomethionine + 2-Oxo acid (R08626, EC 2.6.1.-). Catalysed by branched-chain amino acid aminotransferase: ilvE.
  2-(4'-Methylthio)butylmalic acid <=> 3-(4'-Methylthio)butylmalic acid (R08628, EC 4.2.1.170). Catalysed by 3-isopropylmalate/(R)-2-methylmalate dehydratase large subunit: leuC.
  2-(5'-Methylthio)pentylmalic acid <=> 3-(5'-Methylthio)pentylmalic acid (R08634, EC 4.2.1.170). Catalysed by 3-isopropylmalate/(R)-2-methylmalate dehydratase large subunit: leuC.
  2-(6'-Methylthio)hexylmalic acid <=> 3-(6'-Methylthio)hexylmalic acid (R08641, EC 4.2.1.170). Catalysed by 3-isopropylmalate/(R)-2-methylmalate dehydratase large subunit: leuC.
  2-(7'-Methylthio)heptylmalic acid <=> 3-(7'-Methylthio)heptylmalic acid (R08645, EC 4.2.1.170). Catalysed by 3-isopropylmalate/(R)-2-methylmalate dehydratase large subunit: leuC.

The pathway described above: 2-Oxocarboxylic acid metabolism - Pseudoalteromonas agarivorans
KEGG pathway paga01210
Class: Pathway map

2-Oxocarboxylic acids, also called 2-oxo acids and alpha-keto acids, are the most elementary set of metabolites that includes pyruvate (2-oxopropanoate), 2-oxobutanoate, oxaloacetate (2-oxosuccinate) and 2-oxoglutarate. This diagram illustrates the architecture of chain extension and modification reaction modules for 2-oxocarboxylic acids. The chain extension module RM001 is a tricarboxylic pathway where acetyl-CoA derived carbon is used to extend the chain length by one. The chain modification modules RM002 (including RM032) and RM033, together with a reductive amination step (RC00006 or RC00036), generate basic and branched-chain amino acids, respectively. The modification module RM030 is used in the biosynthesis of glucosinolates, a class of plant secondary metabolites, for conversion to oxime followed by addition of thio-glucose moiety. Furthermore, the chain extension from 2-oxoadipate to 2-oxosuberate is followed by coenzyme B biosynthesis in methonogenic archaea.

Modules complete in this genome
  Valine/isoleucine biosynthesis, pyruvate => valine / 2-oxobutanoate => isoleucine (M00019)
  Ornithine biosynthesis, glutamate => ornithine (M00028)
  Citrate cycle, first carbon oxidation, oxaloacetate => 2-oxoglutarate (M00010)
  Citrate cycle, second carbon oxidation, 2-oxoglutarate => oxaloacetate (M00011)
  Leucine biosynthesis, 2-oxoisovalerate => 2-oxoisocaproate (M00432)
  Pyruvate oxidation, pyruvate => acetyl-CoA (M00307)
